Cardiolipin Biosynthesis CL(14:0/14:1(11Z)/18:0/20:0) (PW008399)

Organism: Saccharomyces cerevisiae S288C
Source: YMDB

Proteins:
Probable 1-acyl-sn-glycerol-3-phosphate acyltransferase (SLC1, YDL052C, P33333); Glycerol-3-phosphate O-acyltransferase 1 (GPT1, YBL011W, P32784); Glycerol-3-phosphate O-acyltransferase 2 (GPT2, YKR067W, P36148); Lysophospholipid acyltransferase (ALE1, YOR175C, Q08548); CDP-diacylglycerol--glycerol-3-phosphate 3-phosphatidyltransferase (PGS1, YCL004W, P25578); Phosphatidate cytidylyltransferase (CDS1, YBR029C, P38221); Cardiolipin synthase (CRD1, YDL142C, Q07560); Lipase 5 (TGL5, YOR081C, Q12043); Lipase 4 (TGL4, YKR089C, P36165); Phosphatidylglycerophosphatase GEP4, mitochondrial (GEP4, YHR100C, P38812); Taz1p (N1NWI7); Cld1p (N1P9W4); Mitochondrial distribution and morphology protein 35 (MDM35, YKL053C-A, O60200); Mitochondrial distribution and morphology protein 10 (MDM10, YAL010C, P18409); Maintenance of mitochondrial morphology protein 1 (MMM1, YLL006W, P41800); Mitochondrial distribution and morphology protein 34 (MDM34, YGL219C, P53083); Phosphatidate cytidylyltransferase, mitochondrial (TAM41, YGR046W, P53230); Protein UPS1, mitochondrial (UPS1, YLR193C, Q05776); Lysophosphatidic acid:oleoyl-CoA acyltransferase 1 (LOA1, YPR139C, Q06508); Mitochondrial distribution and morphology protein 12 (MDM12, YOL009C, Q92328)

Metabolites:
Coenzyme A; Glycerol 3-phosphate; Pyrophosphate; LPA(16:0/0:0); Cytidine triphosphate; Palmityl-CoA; Dihydroxyacetone phosphate; Cytidine monophosphate; NADPH; NADP; hexadec-2-enoyl-CoA; palmitoyl-CoA; hydron; water; phosphate; PA(16:0/16:1(9Z)); CL(14:0/14:1(11Z)/18:0/20:0); 1-MLCL(0:0/16:0/16:0/16:0); 2-MLCL(16:0/16:0/16:0/0:0); CDP-DG(14:0/14:1(11Z)); CDP-DG(18:0/20:0); PA(14:0/14:1(11Z)); PGP(16:0/16:0); PG(16:0/16:0); Glycerone phosphate

Reactions of these enzymes among the pathway's metabolites:
1. PA(14:0/14:1(11Z)) + Hydrogen Ion + Cytidine triphosphate => Pyrophosphate + CDP-DG(14:0/14:1(11Z)); enzyme: Phosphatidate cytidylyltransferase (CDS1), Phosphatidate cytidylyltransferase, mitochondrial (TAM41)
2. CDP-DG(14:0/14:1(11Z)) + Glycerol 3-phosphate => PGP(16:0/16:0) + Hydrogen Ion + Cytidine monophosphate; enzyme: CDP-diacylglycerol--glycerol-3-phosphate 3-phosphatidyltransferase (PGS1)
3. PGP(16:0/16:0) + water => phosphate + PG(16:0/16:0); enzyme: Phosphatidylglycerophosphatase GEP4, mitochondrial (GEP4)
4. PG(16:0/16:0) + CDP-DG(18:0/20:0) => Cytidine monophosphate + Hydrogen Ion + CL(14:0/14:1(11Z)/18:0/20:0); enzyme: Cardiolipin synthase (CRD1)
5. CL(14:0/14:1(11Z)/18:0/20:0) => 1-MLCL(0:0/16:0/16:0/16:0); enzyme: Cld1p (N1P9W4)
6. 2-MLCL(16:0/16:0/16:0/0:0) => CL(14:0/14:1(11Z)/18:0/20:0); enzyme: Taz1p (N1NWI7)